One subsystem of 699186.6 (emmamglass/PATHGENN), a genome-scale metabolic model of Enterococcus faecalis R712: 7 reactions and 5 genes.
The model file names no subsystems; reactions are grouped by the subsystem or pathway that their identifiers have in BiGG, VMH, KEGG or MetaCyc, so a group may be only a fragment of its pathway.
The model names genes by KEGG entries, such as rhj:HZY79_12550. These are probably homologs, not this organism's own genes.

reaction | equation | compartment | EC | gene rule | PMID
NAD-dependent threonine 4-phosphate dehydrogenase | 4-(Phosphonooxy)-threonine + NAD <=> 2-Amino-3-oxo-4-phosphonooxybutyrate + NADH + H+ | cytosol | 1.1.1.262 | rhj:HZY79_12550 | -
rxn05116 | H+ + 2-Amino-3-oxo-4-phosphonooxybutyrate => 3-Amino-2-oxopropyl phosphate + CO2 | cytosol | - | rhj:HZY79_12550 | -
PYRIDOXINE-4-DEHYDROGENASE-RXN | Pyridoxol + NADP <=> Pyridoxal + NADPH + H+ | cytosol | 1.1.1.65 | ooe:OEOE_0510 | -
Rxnbwi-11.D | ATP + Pyridoxal <=> Pyridoxal phosphate + ADP + H+ | cytosol | 2.7.1.35 | efi:OG1RF_10148 or efd:EFD32_1625 | -
O-Phospho-4-hydroxy-L-threonine phospho-lyase (adding water) | H2O + 4-(Phosphonooxy)-threonine => 4-Hydroxy-L-threonine + Phosphate | cytosol | 4.2.3.1 | efa:EF2421 | -
2.7.1.35 (Plastidal) | ATP + Pyridoxol <=> Pyridoxine phosphate + ADP + H+ | cytosol | 2.7.1.-, 2.7.1.35 | efi:OG1RF_10148 or efd:EFD32_1625 | -
2.7.1.35 (Plastidal) | PM + ATP <=> Pyridoxamine phosphate + ADP + H+ | cytosol | 2.7.1.35 | efi:OG1RF_10148 or efd:EFD32_1625 | -

Subsystem: Vitamin B6 metabolism